# beta-Alanine metabolism - Rhodococcus sp. WMMA185
KEGG pathway rhw00410
Organism: Rhodococcus sp. WMMA185 (Prokaryotes > Bacteria > Actinomycetota > Rhodococcus)
Genes are placed on KEGG's reference pathway by orthology. The organism may not use every step.
Class: Metabolism > Metabolism of other amino acids

[Reactions]
* Propenoyl-CoA <=> 3-Hydroxypropionyl-CoA. 3-Hydroxypropionyl-CoA <=> Propenoyl-CoA + H2O (R03045, EC 4.2.1.17). Catalysed by enoyl-CoA hydratase: BFN03_11435, BFN03_17005, BFN03_05195.
* 3-Oxopropanoate => Acetyl-CoA. 3-Oxopropanoate + CoA + NAD+ <=> Acetyl-CoA + CO2 + NADH + H+ (R00705, EC 1.2.1.18, 1.2.1.27). Catalysed by malonate-semialdehyde dehydrogenase (acetylating) / methylmalonate-semialdehyde dehydrogenase: BFN03_17370, BFN03_11455.
* 3-Oxopropanoate => Acetyl-CoA. 3-Oxopropanoate + CoA + NADP+ <=> Acetyl-CoA + CO2 + NADPH + H+ (R00706, EC 1.2.1.18). Catalysed by malonate-semialdehyde dehydrogenase (acetylating) / methylmalonate-semialdehyde dehydrogenase: BFN03_17370, BFN03_11455.
* beta-Alanine <=> 3-Oxopropanoate. beta-Alanine + 2-Oxoglutarate <=> 3-Oxopropanoate + L-Glutamate (R00908, EC 2.6.1.19, 2.6.1.55). Catalysed by 4-aminobutyrate aminotransferase: BFN03_15175; taurine---2-oxoglutarate transaminase: BFN03_17375.
* beta-Alanine => Pantothenate. ATP + (R)-Pantoate + beta-Alanine <=> AMP + Diphosphate + Pantothenate (R02473, EC 6.3.2.1). Catalysed by pantoate--beta-alanine ligase: BFN03_15640.
* L-Aspartate => beta-Alanine. L-Aspartate <=> beta-Alanine + CO2 (R00489, EC 4.1.1.11, 4.1.1.15). Catalysed by aspartate 1-decarboxylase: BFN03_15635; glutamate decarboxylase: BFN03_02935.
* 3-Ureidopropionate <=> beta-Alanine. 3-Ureidopropionate + H2O <=> beta-Alanine + CO2 + Ammonia (R00905, EC 3.5.1.6). Catalysed by beta-ureidopropionase / N-carbamoyl-L-amino-acid hydrolase: BFN03_15135.
* 3-Aminopropanal => beta-Alanine. 3-Aminopropanal + NAD+ + H2O <=> beta-Alanine + NADH + H+ (R00904, EC 1.2.1.3, 1.2.1.5). Catalysed by aldehyde dehydrogenase (NAD+): BFN03_11920, BFN03_00735; aldehyde dehydrogenase (NAD(P)+): BFN03_11900.
* 4-Aminobutyraldehyde => 4-Aminobutanoate. 4-Aminobutyraldehyde + NAD+ + H2O <=> 4-Aminobutanoate + NADH + H+ (R02549, EC 1.2.1.3). Catalysed by aldehyde dehydrogenase (NAD+): BFN03_11920, BFN03_00735.

[Compounds on the reference map, across all species]
Acetyl-CoA; L-Aspartate; Malonyl-CoA; beta-Alanine; Propanoyl-CoA; Uracil; L-Histidine; 3-Oxopropanoate; Spermidine; 4-Aminobutanoate; Malonate; Carnosine; 5,6-Dihydrouracil; 4-Aminobutyraldehyde; Spermine; Propynoate; Pantothenate; Propenoyl-CoA; 1,3-Diaminopropane; 3-Hydroxypropanoate; N-Acetyl-beta-alanine; beta-Alanyl-N(pi)-methyl-L-histidine; beta-Alanyl-CoA; 3-Ureidopropionate; D-4'-Phosphopantothenate; Quinolinate; beta-Alanyl-L-arginine; beta-Alanyl-L-lysine; 3-Aminopropanal; 3-Hydroxypropionyl-CoA; beta-Nitropropanoate; 3-Aminopropiononitrile

[Related pathways]
* Fatty acid biosynthesis; Pyrimidine metabolism; Alanine, aspartate and glutamate metabolism; Arginine and proline metabolism; Cyanoamino acid metabolism; Propanoate metabolism; Pantothenate and CoA biosynthesis
